Phenylpropanoid biosynthesis in Listeria monocytogenes N53-1
Subsystem of Path2Models BMID000000142481, a genome-scale metabolic model of Listeria monocytogenes N53-1. It holds 1 reaction and 2 genes.
The model assigns no subsystems; reactions are grouped by the KEGG pathway of their KEGG reaction, so a group may be only a fragment of its pathway. Arrows are two-way because the pipeline did not curate directions.

1. beta-D-Glucosyl-2-coumarinate glucohydrolase (MNXR942_i), EC 3.2.1.21
   H2O + cis-beta-D-glucosyl-2-hydroxycinnamate <=> cis-2-coumarate + D-glucopyranose  (intracellular)
   Genes: BN419_2073 or BN419_3313
   KEGG R04998